Gut microbiome atlas model msp_0410: Steroid hormone biosynthesis
Organism: Clostridiales bacterium CIM:MAG 131 (metagenomic species pangenome msp_0410)
8 reactions.
The model file names no subsystems; reactions are grouped by the subsystem or pathway that their identifiers have in BiGG, VMH, KEGG or MetaCyc, so a group may be only a fragment of its pathway.

1. 3beta-Hydroxyandrost-5-en-17-one 3-sulfate sulfohydrolase, EC 3.1.6.2
   H2O + Dehydroepiandrosterone sulfate => Sulfate + H+ + DHA  (cytosol)

2. Cholesterol-sulfate sulfohydrolase, EC 3.1.6.2
   Sulfate + Cholesterol <=> H2O + Cholesterol sulfate  (cytosol)

3. Pregnenolone-sulfate sulfohydrolase, EC 3.1.6.2
   Sulfate + Pregnenolone <=> H2O + Pregnenolone sulfate  (cytosol)

4. Estrone 3-sulfate sulfohydrolase, EC 3.1.6.1
   H2O + Estrone 3-sulfate => Sulfate + H+ + Estrone  (cytosol)

5. Cortolone:NAD+ oxidoreductase, EC 1.1.1.53
   NADH + H+ + Urocortisone => NAD + Cortolone  (cytosol)

6. Cortol:NAD+ oxidoreductase, EC 1.1.1.53
   NADH + H+ + Urocortisol => NAD + Cortol  (cytosol)

7. 3alpha,20alpha,21-Trihydroxy-5beta-pregnane-11-one:NAD+, EC 1.1.1.53
   NADH + H+ + 5beta-Pregnane-3alpha,21-diol-11,20-dione => NAD + 3alpha,20alpha,21-Trihydroxy-5beta-pregnane-11-one  (cytosol)

8. Pregnanediol:NAD+ oxidoreductase, EC 1.1.1.53
   NADH + H+ + 3alpha-Hydroxy-5beta-pregnane-20-one => NAD + Diol  (cytosol)